One subsystem of Pseudomonas_aeruginosa_H5708_SEED_model (liaochen1988/Source_code_for_Pseudomonas_Metabolomics_Paper), a genome-scale metabolic model of Pseudomonas aeruginosa: 14 reactions and 18 genes.
The model file names no subsystems; reactions are grouped by the subsystem or pathway that their identifiers have in BiGG, VMH, KEGG or MetaCyc, so a group may be only a fragment of its pathway.

1. rxn01203, EC 4.1.2.-
   2,4-Dihydroxyhept-2-enedioate => Pyruvate + 4-Oxobutanoate  (cytosol_0)
   Genes: fig|287.6619.peg.865

2. Homogentisate:oxygen 1,2-oxidoreductase (decyclizing), EC 1.13.11.5
   O2 + Homogentisate <=> H+ + 4-Maleylacetoacetate  (cytosol_0)
   Genes: fig|287.6619.peg.3167

3. 3-Hydroxyphenylacetate,NADH:oxygen oxidoreductase (3-hydroxylating), EC 1.14.13.3, 1.14.14.9
   NADH + O2 + H+ + 3-Hydroxyphenylacetate => H2O + NAD + Homoprotocatechuate  (cytosol_0)
   Genes: fig|287.6619.peg.2875 or fig|287.6619.peg.898

4. 3,4-Dihydroxyphenylacetate:oxygen 2,3-oxidoreductase (decyclizing), EC 1.13.11.15
   O2 + Homoprotocatechuate => H+ + 5-Carboxymethyl-2-hydroxymuconic semialdehyde  (cytosol_0)
   Genes: fig|287.6619.peg.869 or fig|287.6619.peg.869

5. 5-carboxymethyl-2-hydroxymuconic-semialdehyde:NAD+ oxidoreductase, EC 1.1.1.312, 1.2.1.45, 1.2.1.60
   H2O + NAD + 5-Carboxymethyl-2-hydroxymuconic semialdehyde => NADH + 2 H+ + 5-Carboxymethyl-2-hydroxymuconate  (cytosol_0)
   Genes: fig|287.6619.peg.870

6. 5 Carboxymethyl 2 hydroxymuconate delta2 delta4 2 oxo delta3 isomerase, EC 5.3.3.10
   5-Carboxymethyl-2-hydroxymuconate <=> 5-Carboxy-2-oxohept-3-enedioate  (cytosol_0)
   Genes: fig|287.6619.peg.868

7. 5-Oxopent-3-ene-1,2,5-tricarboxylate carboxy-lyase, EC 4.1.1.68
   H+ + 5-Carboxy-2-oxohept-3-enedioate => CO2 + 2-Hydroxyhepta-2,4-dienedioate  (cytosol_0)
   Genes: fig|287.6619.peg.872

8. rxn02885, EC 5.3.2.M1, 5.3.3.-
   2-Hydroxyhepta-2,4-dienedioate => 2-Oxohept-3-enedioate  (cytosol_0)
   Genes: fig|287.6619.peg.871

9. L tyrosine carboxy lyase tyramine forming, EC 4.1.1.25, 4.1.1.28
   H+ + L-Tyrosine => CO2 + Tyramine  (cytosol_0)
   Genes: fig|287.6619.peg.1315

10. rxn02883, EC 4.2.1.-
   2,4-Dihydroxyhept-2-enedioate => H2O + 2-Oxohept-3-enedioate  (cytosol_0)
   Genes: fig|287.6619.peg.866

11. 4-hydroxyphenylacetate,NADH:oxygen oxidoreductase (3-hydroxylating), EC 1.14.13.3, 1.14.14.9
   NADH + O2 + H+ + 4-Hydroxyphenylacetate => H2O + NAD + Homoprotocatechuate  (cytosol_0)
   Genes: fig|287.6619.peg.2875 or fig|287.6619.peg.898

12. 3 4 Dihydroxy L phenylalanine carboxy lyase, EC 4.1.1.25, 4.1.1.28
   H+ + L-Dopa <=> CO2 + Dopamine  (cytosol_0)
   Genes: fig|287.6619.peg.1315

13. Gentisate:oxygen 1,2-oxidoreductase (decyclizing), EC 1.13.11.4
   O2 + Gentisate <=> H+ + Maleylpyruvate  (cytosol_0)
   Genes: fig|287.6619.peg.2658

14. 3,4-Dihydroxyphenylethyleneglycol:NAD+ oxidoreductase, EC 1.1.1.1
   NAD + 3,4-Dihydroxyphenylethyleneglycol <=> NADH + H+ + 3,4-Dihydroxymandelaldehyde  (cytosol_0)
   Genes: fig|287.6619.peg.5523 or fig|287.6619.peg.2856 or fig|287.6619.peg.3185 or fig|287.6619.peg.3050 or fig|287.6619.peg.4073 or fig|287.6619.peg.5772

Genes: fig|287.6619.peg.871, fig|287.6619.peg.865, fig|287.6619.peg.3167, fig|287.6619.peg.868, fig|287.6619.peg.869, fig|287.6619.peg.870, fig|287.6619.peg.2875, fig|287.6619.peg.898, fig|287.6619.peg.1315, fig|287.6619.peg.866, fig|287.6619.peg.2658, fig|287.6619.peg.872, fig|287.6619.peg.5523, fig|287.6619.peg.2856, fig|287.6619.peg.3185, fig|287.6619.peg.3050, fig|287.6619.peg.4073, fig|287.6619.peg.5772

Subsystem: Tyrosine metabolism